AGORA2 Escherichia coli KTE78: Sphingolipid metabolism
Organism: Escherichia coli KTE78
13 reactions and 8 genes.

1. N-Acetyl-D-galactosaminyl-(N-acetylneuraminyl)-D-galactosyl-D-glucosylceramide Hydrolase (AGAGGCERH)
   N-Acetyl-D-galactosaminyl-1,4-beta-N-acetylneuraminyl-2,3-alpha-D- galactosyl-1,4-beta-D-glucosylceramide + H2O <-> N-acetylneuraminate + GA2  (cytosol)
   Genes: WP_000871512.1

2. (N-Acetylneuraminyl)-D-galactosyl-D-glucosylceramide hydrolase (DGALGCH)
   beta-D-Galactosyl-1,4-beta-D-glucosylceramide + N-acetylneuraminate <-> alpha-N-acetylneuraminosyl-(2->3)-beta-D-galactosyl-(1->4)-beta-D-glucosylceramide(1-) + H2O  (cytosol)
   Genes: WP_000871512.1

3. beta-D-Galactosyl-1,4-beta-D-glucosylceramide galactohydrolase (BGBGCGH)
   beta-D-Galactosyl-1,4-beta-D-glucosylceramide + H2O <-> D-Galactose + D-glucosyl-N-acylsphingosine  (cytosol)
   Genes: A1US_RS18220 or WP_001589783.1

4. beta-D-Galactosyl-1,4-beta-D-glucosylceramide galactohydrolase (BGSLGCGH)
   beta-D-Galactosyl-1,4-beta-D-glucosylceramide + H2O <-> beta D-Galactose + D-glucosyl-N-acylsphingosine  (cytosol)
   Genes: WP_001589783.1 or A1US_RS18220

5. Phosphatidate Phosphatase (HMR_0767), EC 3.1.3.4
   ceramide 1-phosphate(2-) + H2O -> N-acylsphingosine + phosphate  (cytosol)
   Genes: WP_001590243.1

6. Sphingomyelin Synthase (Homo Sapiens) (SMS)
   N-acylsphingosine + Phosphatidylcholine -> diglyceride + sphingomyelin betaine  (cytosol)
   Genes: WP_000461642.1

7. Sphingomyelin Phosphodiesterase (HMR_0795), EC 3.1.4.12
   H2O + sphingomyelin betaine -> choline phosphate(1-) + N-acylsphingosine + H+  (cytosol)
   Genes: A1US_RS21095

8. S-Adenosyl-L-Methionine:Phosphodimethylethanolamine N-Methyltransferase (r0789), EC 2.1.1.103
   Phosphodimethylethanolamine + S-Adenosyl-L-methionine <-> S-Adenosyl-L-homocysteine + choline phosphate(1-)  (cytosol)
   Genes: WP_001590934.1

9. S-Adenosyl-L-Methionine:Methylethanolamine Phosphate N-Methyltransferase (r0788), EC 2.1.1.103
   N-methylethanolaminium phosphate(1-) + S-Adenosyl-L-methionine <-> Phosphodimethylethanolamine + S-Adenosyl-L-homocysteine + 2 H+  (cytosol)
   Genes: WP_001590934.1

10. Phosphatidate Phosphatase (HMR_0775), EC 3.1.3.4
   H2O + sphingosine 1-phosphate(1-) -> phosphate + sphingosine(1+)  (cytosol)
   Genes: WP_001590243.1

11. Sialidase, Cytosol (Neu2) (NEU21)
   N-acetylneuraminosyl-D-galactosyl-N-acetyl-D-galactosaminyl-(N-acetylneuraminosyl)-D-galactosyl-D-glucosylceramide dianion + H2O -> N-acetylneuraminate + ganglioside GM1  (cytosol)
   Genes: WP_000871512.1

12. Serine C-Palmitoyltransferase (SERPT), EC 2.3.1.50
   H+ + Palmitoyl-CoA (n-C16:0CoA) + L-serine -> (2S)-1-hydroxy-3-oxooctadecan-2-aminium + CO2 + CoA  (cytosol)
   Genes: WP_001590981.1

13. 3-Sn-Phosphatidate Phosphohydrolase Sphingolipid Metabolism (r0787), EC 3.1.3.4
   H2O + (2S,3R)-2-azaniumyl-3-hydroxyoctadecyl phosphate -> phosphate + sphinganine(1+)  (cytosol)
   Genes: WP_001590243.1

Genes: WP_000871512.1, A1US_RS18220, WP_001589783.1, WP_001590243.1, A1US_RS21095, WP_001590981.1, WP_000461642.1, WP_001590934.1